Cardiolipin Biosynthesis CL(18:0/18:4(6Z,9Z,12Z,15Z)/20:5(5Z,8Z,11Z,14Z,17Z)/22:5(7Z,10Z,13Z,16Z,19Z)) (SMP0212937)

Organism: Homo sapiens
Category: Metabolite Pathway / Metabolic

Summary
Cardiolipin (CL) is an important component of the inner mitochondrial membrane where it constitutes about 20% of the total lipid composition. It is essential for the optimal function of numerous enzymes that are involved in mitochondrial energy metabolism (Wikipedia). Cardiolipin biosynthesis occurs mainly in the mitochondria, but there also exists an alternative synthesis route for CDP-diacylglycerol that takes place in the endoplasmic reticulum. This second route may supplement this pathway. All membrane-localized enzymes are coloured dark green in the image. First, dihydroxyacetone phosphate (or glycerone phosphate) from glycolysis is used by the cytosolic enzyme glycerol-3-phosphate dehydrogenase [NAD(+)] to synthesize sn-glycerol 3-phosphate. Second, the mitochondrial outer membrane enzyme glycerol-3-phosphate acyltransferase esterifies an acyl-group to the sn-1 position of sn-glycerol 3-phosphate to form 1-acyl-sn-glycerol 3-phosphate (lysophosphatidic acid or LPA). Third, the enzyme 1-acyl-sn-glycerol-3-phosphate acyltransferase converts LPA into phosphatidic acid (PA or 1,2-diacyl-sn-glycerol 3-phosphate) by esterifying an acyl-group to the sn-2 position of the glycerol backbone. PA is then transferred to the inner mitochondrial membrane to continue cardiolipin synthesis. Fourth, magnesium-dependent phosphatidate cytidylyltransferase catalyzes the conversion of PA into CDP-diacylglycerol. Fifth, CDP-diacylglycerol--glycerol-3-phosphate 3-phosphatidyltransferase synthesizes phosphatidylglycerophosphate (PGP). Sixth, phosphatidylglycerophosphatase and protein-tyrosine phosphatase dephosphorylates PGP to form phosphatidylglycerol (PG). Last, cardiolipin synthase catalyzes the synthesis of cardiolipin by transferring a phosphatidyl group from a second CDP-diacylglycerol to PG. It requires a divalent metal cation cofactor.

Proteins
Glycerol-3-phosphate dehydrogenase [NAD(+)], cytoplasmic (GPD1, P21695); 1-Acyl-sn-glycerol-3-phosphate acyltransferase epsilon (AGPAT5, Q9NUQ2); Phosphatidate cytidylyltransferase 2 (CDS2, O95674); CDP-diacylglycerol--glycerol-3-phosphate 3-phosphatidyltransferase, mitochondrial (PGS1, Q32NB8); Phosphatidylglycerophosphatase and protein-tyrosine phosphatase 1 (PTPMT1, Q8WUK0); Cardiolipin synthase (CRLS1, Q9UJA2); Glycerol-3-phosphate acyltransferase

Genes in the diagram
GPAM

Metabolites
Coenzyme A; Cytidine monophosphate; Cytidine triphosphate; Dihydroxyacetone phosphate; Glycerol 3-phosphate; Heptadecanoyl-CoA; Hydrogen Ion; LysoPA(18:0/0:0); NAD; NADH; PA(18:0/18:4(6Z,9Z,12Z,15Z)); PG(16:0/16:0); Phosphate; Pyrophosphate; Stearidonoyl-CoA; Water

Reactions among these elements
1. Dihydroxyacetone phosphate + NADH => Glycerol 3-phosphate + NAD; catalyst: Glycerol-3-phosphate dehydrogenase [NAD(+)], cytoplasmic (GPD1)
2. LysoPA(18:0/0:0) + Stearidonoyl-CoA => Coenzyme A + PA(18:0/18:4(6Z,9Z,12Z,15Z)); catalyst: 1-Acyl-sn-glycerol-3-phosphate acyltransferase epsilon

References
PMID 16678169, PMID 21173190, PMID 22409430, PMID 16460752, PMID 24549054, PMID 7772607, PMID 14702039, PMID 17974005